Pathway: Microbial metabolism in diverse environments - Candidatus Andeanibacterium colombiense (part 1 of 2)
KEGG pathway acob01120
Organism: Candidatus Andeanibacterium colombiense (Prokaryotes > Bacteria > Alphaproteobacteria > Andeanibacterium)
Projected from a reference pathway through KEGG orthologs, so not all of it need apply to this organism.
Class: Pathway map

Pentose phosphate pathway, non-oxidative phase, fructose-6P => ribose-5P (module M00007, complete in this genome):
(1) D-Fructose 6-phosphate + D-Glyceraldehyde 3-phosphate <=> D-Erythrose 4-phosphate + D-Xylulose 5-phosphate (R01067, EC 2.2.1.1). Catalysed by transketolase: tkt (P0Y56_02525).
(2) D-Erythrose 4-phosphate + D-Fructose 6-phosphate <=> Sedoheptulose 7-phosphate + D-Glyceraldehyde 3-phosphate. Sedoheptulose 7-phosphate + D-Glyceraldehyde 3-phosphate <=> D-Erythrose 4-phosphate + D-Fructose 6-phosphate (R08575, EC 2.2.1.2). Catalysed by transaldolase: P0Y56_05430.
(3) Sedoheptulose 7-phosphate + D-Glyceraldehyde 3-phosphate <=> D-Ribose 5-phosphate + D-Xylulose 5-phosphate (R01641, EC 2.2.1.1). Catalysed by transketolase: tkt.
(4) D-Xylulose 5-phosphate <=> D-Ribulose 5-phosphate. D-Ribulose 5-phosphate <=> D-Xylulose 5-phosphate (R01529, EC 5.1.3.1). Catalysed by ribulose-phosphate 3-epimerase: rpe (P0Y56_10255).
(5) D-Ribulose 5-phosphate <=> D-Ribose 5-phosphate. D-Ribose 5-phosphate <=> D-Ribulose 5-phosphate (R01056, EC 5.3.1.6). Catalysed by ribose 5-phosphate isomerase B: rpiB (P0Y56_02165).

Entner-Doudoroff pathway, glucose-6P => glyceraldehyde-3P + pyruvate (module M00008, complete in this genome):
(1) beta-D-Glucose 6-phosphate <=> D-Glucono-1,5-lactone 6-phosphate. beta-D-Glucose 6-phosphate + NADP+ <=> D-Glucono-1,5-lactone 6-phosphate + NADPH + H+ (R02736, EC 1.1.1.363, 1.1.1.49). Catalysed by glucose-6-phosphate 1-dehydrogenase: zwf (P0Y56_13595).
(2) D-Glucono-1,5-lactone 6-phosphate <=> 6-Phospho-D-gluconate. D-Glucono-1,5-lactone 6-phosphate + H2O <=> 6-Phospho-D-gluconate (R02035, EC 3.1.1.31). Catalysed by 6-phosphogluconolactonase: P0Y56_06745.
(3) 6-Phospho-D-gluconate <=> 2-Dehydro-3-deoxy-6-phospho-D-gluconate. 6-Phospho-D-gluconate <=> 2-Dehydro-3-deoxy-6-phospho-D-gluconate + H2O (R02036, EC 4.2.1.12). Catalysed by phosphogluconate dehydratase: P0Y56_13590.
(4) 2-Dehydro-3-deoxy-6-phospho-D-gluconate <=> D-Glyceraldehyde 3-phosphate + Pyruvate (R05605, EC 4.1.2.14). Catalysed by 2-dehydro-3-deoxyphosphogluconate aldolase / (4S)-4-hydroxy-2-oxoglutarate aldolase: eda (P0Y56_13580).

Assimilatory sulfate reduction, sulfate => H2S (module M00176, complete in this genome):
(1) Sulfate <=> Adenylyl sulfate. ATP + Sulfate <=> Diphosphate + Adenylyl sulfate (R00529, EC 2.7.7.4). Catalysed by bifunctional enzyme CysN/CysC: cysN (P0Y56_06815); sulfate adenylyltransferase subunit 2: cysD (P0Y56_06810).
(2) Adenylyl sulfate <=> 3'-Phosphoadenylyl sulfate. ATP + Adenylyl sulfate <=> ADP + 3'-Phosphoadenylyl sulfate (R00509, EC 2.7.1.25). Catalysed by bifunctional enzyme CysN/CysC: cysN.
(3) 3'-Phosphoadenylyl sulfate <=> Sulfite. Thioredoxin + 3'-Phosphoadenylyl sulfate <=> Thioredoxin disulfide + Sulfite + Adenosine 3',5'-bisphosphate (R02021, EC 1.8.4.8). Catalysed by phosphoadenosine phosphosulfate reductase: P0Y56_06885.
(4) Sulfite <=> Hydrogen sulfide. Hydrogen sulfide + 3 NADP+ + 3 H2O <=> Sulfite + 3 NADPH + 3 H+ (R00858, EC 1.8.1.2). Catalysed by sulfite reductase (NADPH) flavoprotein alpha-component: P0Y56_16455; sulfite reductase (NADPH) hemoprotein beta-component: P0Y56_06875.

CAM (Crassulacean acid metabolism), light (module M00169, complete in this genome):
(1) (S)-Malate <=> Pyruvate + CO2. (S)-Malate + NADP+ <=> Pyruvate + CO2 + NADPH + H+ (R00216, EC 1.1.1.40). Catalysed by malate dehydrogenase (oxaloacetate-decarboxylating)(NADP+): P0Y56_11605.
(2) Pyruvate <=> Phosphoenolpyruvate. ATP + Pyruvate + Orthophosphate <=> AMP + Phosphoenolpyruvate + Diphosphate (R00206, EC 2.7.9.1). Catalysed by pyruvate, orthophosphate dikinase: ppdK (P0Y56_01910).

Reductive pentose phosphate cycle (Calvin cycle) (module M00165, partly present):
(1) CO2 + D-Ribulose 1,5-bisphosphate <=> 3-Phospho-D-glycerate. Reaction R00024. No gene is listed for this step.
(2) 3-Phospho-D-glycerate <=> 3-Phospho-D-glyceroyl phosphate. ATP + 3-Phospho-D-glycerate <=> ADP + 3-Phospho-D-glyceroyl phosphate (R01512, EC 2.7.2.3). Catalysed by phosphoglycerate kinase: P0Y56_02515.
(3) 3-Phospho-D-glyceroyl phosphate <=> D-Glyceraldehyde 3-phosphate. D-Glyceraldehyde 3-phosphate + Orthophosphate + NAD+ <=> 3-Phospho-D-glyceroyl phosphate + NADH + H+ (R01061, EC 1.2.1.12). Catalysed by glyceraldehyde 3-phosphate dehydrogenase (phosphorylating): gap (P0Y56_02520).
(4) D-Glyceraldehyde 3-phosphate <=> Glycerone phosphate (R01015, EC 5.3.1.1). Catalysed by triosephosphate isomerase (TIM): tpiA (P0Y56_01345).
(5) D-Glyceraldehyde 3-phosphate + Glycerone phosphate <=> D-Fructose 1,6-bisphosphate. D-Fructose 1,6-bisphosphate <=> Glycerone phosphate + D-Glyceraldehyde 3-phosphate (R01068, EC 4.1.2.13). Catalysed by fructose-bisphosphate aldolase, class I: P0Y56_02510; fructose-bisphosphate aldolase, class II: P0Y56_05540.
(6) D-Fructose 1,6-bisphosphate <=> D-Fructose 6-phosphate. D-Fructose 1,6-bisphosphate + H2O <=> D-Fructose 6-phosphate + Orthophosphate (R00762, EC 3.1.3.11). Catalysed by fructose-1,6-bisphosphatase II / sedoheptulose-1,7-bisphosphatase: glpX (P0Y56_11520).
(7) D-Fructose 6-phosphate + D-Glyceraldehyde 3-phosphate <=> D-Erythrose 4-phosphate + D-Xylulose 5-phosphate. Reaction R01067 (tkt), as in step 1 of module M00007.
(8) D-Erythrose 4-phosphate + Glycerone phosphate <=> Sedoheptulose 1,7-bisphosphate. Sedoheptulose 1,7-bisphosphate <=> Glycerone phosphate + D-Erythrose 4-phosphate (R01829, EC 4.1.2.13). Catalysed by fructose-bisphosphate aldolase, class I: P0Y56_02510; fructose-bisphosphate aldolase, class II: P0Y56_05540.
(9) From the product of step 7: D-Erythrose 4-phosphate + D-Fructose 6-phosphate <=> Sedoheptulose 7-phosphate + D-Glyceraldehyde 3-phosphate. Reaction R08575 (P0Y56_05430), as in step 2 of module M00007.
(10) From the product of step 8: Sedoheptulose 1,7-bisphosphate <=> Sedoheptulose 7-phosphate. Sedoheptulose 1,7-bisphosphate + H2O <=> Sedoheptulose 7-phosphate + Orthophosphate (R01845, EC 3.1.3.11, 3.1.3.37). Catalysed by fructose-1,6-bisphosphatase II / sedoheptulose-1,7-bisphosphatase: glpX.
(11) Sedoheptulose 7-phosphate + D-Glyceraldehyde 3-phosphate <=> D-Ribose 5-phosphate + D-Xylulose 5-phosphate. Reaction R01641 (tkt), as in step 3 of module M00007.
(12) D-Ribose 5-phosphate <=> D-Ribulose 5-phosphate. Reaction R01056 (rpiB), as in step 5 of module M00007.
(13) From the product of step 11: D-Xylulose 5-phosphate <=> D-Ribulose 5-phosphate. Reaction R01529 (rpe), as in step 4 of module M00007.
(14) D-Ribulose 5-phosphate <=> D-Ribulose 1,5-bisphosphate. Reaction R01523. No gene is listed for this step.

Pentose phosphate pathway (Pentose phosphate cycle) (module M00004, partly present):
(1) beta-D-Glucose 6-phosphate <=> D-Glucono-1,5-lactone 6-phosphate. Reaction R02736 (zwf), as in step 1 of module M00008. Alternatively: beta-D-Glucose 6-phosphate + NAD+ <=> D-Glucono-1,5-lactone 6-phosphate + NADH + H+ (R10907, EC 1.1.1.363). Catalysed by glucose-6-phosphate 1-dehydrogenase: zwf.
(2) D-Glucono-1,5-lactone 6-phosphate <=> 6-Phospho-D-gluconate. Reaction R02035 (P0Y56_06745), as in step 2 of module M00008.
(3) 6-Phospho-D-gluconate <=> D-Ribulose 5-phosphate. Reaction R01528 or R10221. No gene is listed for this step.
(4) D-Ribulose 5-phosphate <=> D-Xylulose 5-phosphate. Reaction R01529 (rpe), as in step 4 of module M00007.
(5) From the product of step 3: D-Ribulose 5-phosphate <=> D-Ribose 5-phosphate. Reaction R01056 (rpiB), as in step 5 of module M00007.
(6) D-Ribose 5-phosphate + D-Xylulose 5-phosphate <=> Sedoheptulose 7-phosphate + D-Glyceraldehyde 3-phosphate. Reaction R01641 (tkt), as in step 3 of module M00007.
(7) Sedoheptulose 7-phosphate + D-Glyceraldehyde 3-phosphate <=> D-Erythrose 4-phosphate + D-Fructose 6-phosphate. Reaction R08575 (P0Y56_05430), as in step 2 of module M00007.
(8) D-Erythrose 4-phosphate + D-Xylulose 5-phosphate <=> D-Fructose 6-phosphate + D-Glyceraldehyde 3-phosphate. Reaction R01067 (tkt), as in step 1 of module M00007.
(9) D-Fructose 6-phosphate <=> alpha-D-Glucose 6-phosphate. alpha-D-Glucose 6-phosphate <=> D-Fructose 6-phosphate (R13199, EC 5.3.1.9). Catalysed by glucose-6-phosphate isomerase: pgi (P0Y56_00590).
(10) alpha-D-Glucose 6-phosphate <=> beta-D-Glucose 6-phosphate (R02739, EC 5.3.1.9). Catalysed by glucose-6-phosphate isomerase: pgi.

Reductive citrate cycle (Arnon-Buchanan cycle) (module M00173, partly present):
(1) Acetyl-CoA <=> Pyruvate. 2 Reduced ferredoxin + Acetyl-CoA + CO2 + 2 H+ <=> 2 Oxidized ferredoxin + Pyruvate + CoA (R01196, EC 1.2.7.11). Catalysed by 2-oxoglutarate/2-oxoacid ferredoxin oxidoreductase subunit alpha: P0Y56_02610; 2-oxoglutarate/2-oxoacid ferredoxin oxidoreductase subunit beta: P0Y56_02600.
(2) Pyruvate <=> Phosphoenolpyruvate. Reaction R00206 (ppdK), as in step 2 of module M00169.
(3) Phosphoenolpyruvate <=> Oxaloacetate. Reaction R00345. No gene is listed for this step.
(4) Oxaloacetate <=> (S)-Malate. (S)-Malate + NAD+ <=> Oxaloacetate + NADH + H+ (R00342, EC 1.1.1.37). Catalysed by malate dehydrogenase: mdh (P0Y56_03620).
(5) (S)-Malate <=> Fumarate. (S)-Malate <=> Fumarate + H2O (R01082, EC 4.2.1.2). Catalysed by fumarate hydratase, class I: P0Y56_10540; fumarate hydratase, class II: fumC (P0Y56_09855).
(6) Fumarate <=> Succinate. Quinone + Succinate <=> Hydroquinone + Fumarate (R02164, EC 1.3.5.1). Catalysed by succinate dehydrogenase flavoprotein subunit: sdhA (P0Y56_02705); succinate dehydrogenase iron-sulfur subunit: P0Y56_01050; succinate dehydrogenase cytochrome b subunit: sdhC (P0Y56_02715); succinate dehydrogenase membrane anchor subunit: sdhD (P0Y56_02710).
(7) Succinate <=> Succinyl-CoA. ATP + Succinate + CoA <=> ADP + Orthophosphate + Succinyl-CoA (R00405, EC 6.2.1.5). Catalysed by succinyl-CoA synthetase alpha subunit: sucD (P0Y56_03630); succinyl-CoA synthetase beta subunit: sucC (P0Y56_11005).
(8) Succinyl-CoA <=> 2-Oxoglutarate. 2 Reduced ferredoxin + Succinyl-CoA + CO2 + 2 H+ <=> 2 Oxidized ferredoxin + 2-Oxoglutarate + CoA (R01197, EC 1.2.7.11, 1.2.7.3). Catalysed by 2-oxoglutarate/2-oxoacid ferredoxin oxidoreductase subunit alpha: P0Y56_02610; 2-oxoglutarate/2-oxoacid ferredoxin oxidoreductase subunit beta: P0Y56_02600.
(9) 2-Oxoglutarate <=> Isocitrate. Isocitrate + NADP+ <=> 2-Oxoglutarate + CO2 + NADPH + H+ (R00267, EC 1.1.1.42). Catalysed by isocitrate dehydrogenase: P0Y56_03325.
(10) Isocitrate <=> cis-Aconitate. Isocitrate <=> cis-Aconitate + H2O (R01900, EC 4.2.1.3). Catalysed by aconitate hydratase A / 2-methylisocitrate dehydratase: acnA (P0Y56_08085).
(11) cis-Aconitate <=> Citrate. Citrate <=> cis-Aconitate + H2O (R01325, EC 4.2.1.3). Catalysed by aconitate hydratase A / 2-methylisocitrate dehydratase: acnA.
(12) Citrate <=> (3S)-Citryl-CoA. Reaction R01322. No gene is listed for this step.
(13) (3S)-Citryl-CoA <=> Oxaloacetate + Acetyl-CoA. Reaction R00354. No gene is listed for this step.

Further reactions:
  Acetyl-CoA <=> Malonyl-CoA. ATP + Acetyl-CoA + HCO3- <=> ADP + Orthophosphate + Malonyl-CoA (R00742, EC 6.4.1.2). Catalysed by acetyl-CoA carboxylase, biotin carboxylase subunit: accC (P0Y56_17140); acetyl-CoA carboxylase carboxyl transferase subunit alpha: P0Y56_00660; acetyl-CoA carboxylase carboxyl transferase subunit beta: accD (P0Y56_03245); acetyl-CoA carboxylase biotin carboxyl carrier protein: P0Y56_06850, accB (P0Y56_17145).
  3-Hydroxypropionyl-CoA <=> Propenoyl-CoA. 3-Hydroxypropionyl-CoA <=> Propenoyl-CoA + H2O (R03045, EC 4.2.1.17). Catalysed by enoyl-CoA hydratase: P0Y56_06805.
  Propanoyl-CoA <=> (S)-Methylmalonyl-CoA. ATP + Propanoyl-CoA + HCO3- <=> ADP + Orthophosphate + (S)-Methylmalonyl-CoA (R01859, EC 6.4.1.3). Catalysed by propionyl-CoA carboxylase alpha subunit: P0Y56_06775; propionyl-CoA carboxylase beta subunit: P0Y56_00610.
  (S)-Methylmalonyl-CoA <=> (R)-Methylmalonyl-CoA. (R)-Methylmalonyl-CoA <=> (S)-Methylmalonyl-CoA (R02765, EC 5.1.99.1). Catalysed by methylmalonyl-CoA/ethylmalonyl-CoA epimerase: mce (P0Y56_06765).
  (R)-Methylmalonyl-CoA <=> Succinyl-CoA (R00833, EC 5.4.99.2). Catalysed by methylmalonyl-CoA mutase: scpA (P0Y56_06770).
  3-Methylfumaryl-CoA <=> (3S)-Citramalyl-CoA. 3-Methylfumaryl-CoA + H2O <=> (3S)-Citramalyl-CoA (R09282, EC 4.2.1.153). Catalysed by 3-methylfumaryl-CoA hydratase: P0Y56_09700.
  Crotonoyl-CoA <=> (S)-3-Hydroxybutanoyl-CoA. (S)-3-Hydroxybutanoyl-CoA <=> Crotonoyl-CoA + H2O (R03026, EC 4.2.1.17). Catalysed by enoyl-CoA hydratase: P0Y56_06805.
  Acetoacetyl-CoA <=> Acetyl-CoA. 2 Acetyl-CoA <=> CoA + Acetoacetyl-CoA (R00238, EC 2.3.1.16, 2.3.1.9). Catalysed by acetyl-CoA C-acetyltransferase: P0Y56_01130, P0Y56_09730.
  2-Hydroxymuconate <=> gamma-Oxalocrotonate (R03966, EC 5.3.2.6). Catalysed by 4-oxalocrotonate tautomerase: P0Y56_13730.
  2-Hydroxy-5-methyl-cis,cis-muconate <=> 2-Oxo-5-methyl-cis-muconate (R05389, EC 5.3.2.6). Catalysed by 4-oxalocrotonate tautomerase: P0Y56_13730.
  Acetoacetyl-CoA <=> (R)-3-Hydroxybutanoyl-CoA. (R)-3-Hydroxybutanoyl-CoA + NADP+ <=> Acetoacetyl-CoA + NADPH + H+ (R01977, EC 1.1.1.36). Catalysed by acetoacetyl-CoA reductase: phbB (P0Y56_09850).
  (2S)-Ethylmalonyl-CoA <=> (2R)-Ethylmalonyl-CoA (R09979, EC 5.1.99.1). Catalysed by methylmalonyl-CoA/ethylmalonyl-CoA epimerase: mce.
  Oxaloacetate + Acetyl-CoA <=> Citrate. Citrate + CoA <=> Acetyl-CoA + H2O + Oxaloacetate (R00351, EC 2.3.3.1). Catalysed by citrate synthase: P0Y56_01285, P0Y56_10055.
  Isocitrate <=> Oxalosuccinate. Isocitrate + NADP+ <=> Oxalosuccinate + NADPH + H+ (R01899, EC 1.1.1.42). Catalysed by isocitrate dehydrogenase: P0Y56_03325.
  Oxalosuccinate <=> 2-Oxoglutarate. Oxalosuccinate <=> 2-Oxoglutarate + CO2 (R00268, EC 1.1.1.42). Catalysed by isocitrate dehydrogenase: P0Y56_03325.
  2-Oxoglutarate <=> L-Glutamate. L-Glutamate + NADP+ + H2O <=> 2-Oxoglutarate + Ammonia + NADPH + H+ (R00248, EC 1.4.1.13). Catalysed by glutamate synthase (NADPH) large chain: gltB (P0Y56_09760); glutamate synthase (NADPH) small chain: P0Y56_09765.
  5-Oxopentanoate <=> Glutarate. 5-Oxopentanoate + NAD+ + H2O <=> Glutarate + NADH + H+ (R02401, EC 1.2.1.20). Catalysed by succinate-semialdehyde dehydrogenase / glutarate-semialdehyde dehydrogenase: P0Y56_05675, P0Y56_08285, P0Y56_14830.
  Glutarate <=> Glutaryl-CoA. Glutarate + Succinyl-CoA <=> Glutaryl-CoA + Succinate (R13035, EC 2.8.3.-). Catalysed by glutaryl-CoA transferase: P0Y56_05510.
  Glutaryl-CoA <=> Crotonoyl-CoA. Glutaryl-CoA + Electron-transferring flavoprotein <=> Crotonoyl-CoA + Reduced electron-transferring flavoprotein + CO2 (R02488, EC 1.3.8.6). Catalysed by glutaryl-CoA dehydrogenase: P0Y56_05410.
  L-Lysine <=> D-Lysine (R00460, EC 5.1.1.10). Catalysed by amino-acid racemase: P0Y56_04835.
  Glycine <=> L-Serine. 5,10-Methylenetetrahydrofolate + Glycine + H2O <=> Tetrahydrofolate + L-Serine (R00945, EC 2.1.2.1). Catalysed by glycine hydroxymethyltransferase: P0Y56_02170.
  Hydroxypyruvate <=> D-Glycerate. D-Glycerate + NAD+ <=> Hydroxypyruvate + NADH + H+ (R01388, EC 1.1.1.26). Catalysed by glyoxylate reductase: P0Y56_01115.
  2-Phospho-D-glycerate <=> Phosphoenolpyruvate. 2-Phospho-D-glycerate <=> Phosphoenolpyruvate + H2O (R00658, EC 4.2.1.11). Catalysed by enolase 1/2/3: eno (P0Y56_02070).
  trans-Cinnamate <=> cis-3-(3-Carboxyethenyl)-3,5-cyclohexadiene-1,2-diol. trans-Cinnamate + Oxygen + NADH + H+ <=> cis-3-(3-Carboxyethenyl)-3,5-cyclohexadiene-1,2-diol + NAD+ (R06783, EC 1.14.12.19). Catalysed by 3-phenylpropionate/trans-cinnamate dioxygenase ferredoxin reductase component: P0Y56_09980, P0Y56_15845.
  trans-2,3-Dihydroxycinnamate <=> 2-Hydroxy-6-ketononatrienedioate. trans-2,3-Dihydroxycinnamate + Oxygen <=> 2-Hydroxy-6-ketononatrienedioate (R06788, EC 1.13.11.16). Catalysed by 2,3-dihydroxyphenylpropionate 1,2-dioxygenase: P0Y56_15205.
  4-Methylbenzyl alcohol <=> p-Tolualdehyde. 4-Methylbenzyl alcohol + NAD+ <=> p-Tolualdehyde + NADH + H+ (R05282, EC 1.1.1.90). Catalysed by aryl-alcohol dehydrogenase: P0Y56_07600, P0Y56_13500.
  2-Methylbenzyl alcohol <=> 2-Methylbenzaldehyde. 2-Methylbenzyl alcohol + NAD+ <=> 2-Methylbenzaldehyde + NADH + H+ (R05348, EC 1.1.1.90). Catalysed by aryl-alcohol dehydrogenase: P0Y56_07600, P0Y56_13500.
  3-Methylbenzyl alcohol <=> 3-Methylbenzaldehyde. 3-Methylbenzyl alcohol + NAD+ <=> 3-Methylbenzaldehyde + NADH + H+ (R05347, EC 1.1.1.90). Catalysed by aryl-alcohol dehydrogenase: P0Y56_07600, P0Y56_13500.
  2-(1,2-Epoxy-1,2-dihydrophenyl)acetyl-CoA <=> 2-Oxepin-2(3H)-ylideneacetyl-CoA (R09837, EC 5.3.3.18). Catalysed by 2-(1,2-epoxy-1,2-dihydrophenyl)acetyl-CoA isomerase: P0Y56_00615.
  3-Oxo-5,6-dehydrosuberyl-CoA <=> 5-Carboxy-2-pentenoyl-CoA. 3-Oxo-5,6-dehydrosuberyl-CoA + CoA <=> 5-Carboxy-2-pentenoyl-CoA + Acetyl-CoA (R09839, EC 2.3.1.223). Catalysed by 2-(1,2-epoxy-1,2-dihydrophenyl)acetyl-CoA isomerase: P0Y56_00615.
  5-Carboxy-2-pentenoyl-CoA <=> (3S)-3-Hydroxyadipyl-CoA. 5-Carboxy-2-pentenoyl-CoA + H2O <=> (3S)-3-Hydroxyadipyl-CoA (R06942, EC 4.2.1.17). Catalysed by enoyl-CoA hydratase: P0Y56_06805.
  (3S)-3-Hydroxyadipyl-CoA <=> 3-Oxoadipyl-CoA. (3S)-3-Hydroxyadipyl-CoA + NAD+ <=> 3-Oxoadipyl-CoA + NADH + H+ (R06941, EC 1.1.1.157). Catalysed by 3-hydroxybutyryl-CoA dehydrogenase: P0Y56_11590.
  3-Oxoadipyl-CoA <=> Succinyl-CoA. Succinyl-CoA + Acetyl-CoA <=> CoA + 3-Oxoadipyl-CoA (R00829, EC 2.3.1.16). Catalysed by acetyl-CoA acyltransferase: P0Y56_09730.
  Benzoate <=> (1R,6S)-1,6-Dihydroxycyclohexa-2,4-diene-1-carboxylate. Benzoate + NADH + H+ + Oxygen <=> (1R,6S)-1,6-Dihydroxycyclohexa-2,4-diene-1-carboxylate + NAD+ (R05621, EC 1.14.12.10). Catalysed by benzoate/toluate 1,2-dioxygenase subunit alpha: P0Y56_15140; benzoate/toluate 1,2-dioxygenase subunit beta: P0Y56_15145.
  Toluate <=> cis-1,2-Dihydroxy-4-methylcyclohexa-3,5-diene-1-carboxylate. Toluate + Oxygen + NADH + H+ <=> cis-1,2-Dihydroxy-4-methylcyclohexa-3,5-diene-1-carboxylate + NAD+ (R05290, EC 1.14.12.-). Catalysed by benzoate/toluate 1,2-dioxygenase subunit alpha: P0Y56_15140; benzoate/toluate 1,2-dioxygenase subunit beta: P0Y56_15145.
  o-Toluate <=> 1,2-Dihydroxy-6-methylcyclohexa-3,5-dienecarboxylate. o-Toluate + Oxygen + NADH + H+ <=> 1,2-Dihydroxy-6-methylcyclohexa-3,5-dienecarboxylate + NAD+ (R05428, EC 1.14.12.-). Catalysed by benzoate/toluate 1,2-dioxygenase subunit alpha: P0Y56_15140; benzoate/toluate 1,2-dioxygenase subunit beta: P0Y56_15145.
  m-Methylbenzoate <=> 1,6-Dihydroxy-5-methylcyclohexa-2,4-dienecarboxylate. m-Methylbenzoate + NADH + Oxygen + H+ <=> 1,6-Dihydroxy-5-methylcyclohexa-2,4-dienecarboxylate + NAD+ (R05665, EC 1.14.12.-). Catalysed by benzoate/toluate 1,2-dioxygenase subunit alpha: P0Y56_15140; benzoate/toluate 1,2-dioxygenase subunit beta: P0Y56_15145.
  Acetate <=> Acetyl-CoA. ATP + Acetate + CoA <=> AMP + Diphosphate + Acetyl-CoA (R00235, EC 6.2.1.1). Catalysed by acetyl-CoA synthetase: acs (P0Y56_05450).
  Formate + Tetrahydrofolate <=> 10-Formyltetrahydrofolate. Tetrahydrofolate + Formate + ATP <=> ADP + Orthophosphate + 10-Formyltetrahydrofolate (R00943, EC 6.3.4.3). Catalysed by formate--tetrahydrofolate ligase: P0Y56_05030.
  10-Formyltetrahydrofolate <=> 5,10-Methenyltetrahydrofolate. 5,10-Methenyltetrahydrofolate + H2O <=> 10-Formyltetrahydrofolate + H+ (R01655, EC 3.5.4.9). Catalysed by methylenetetrahydrofolate dehydrogenase (NADP+) / methenyltetrahydrofolate cyclohydrolase: folD (P0Y56_09180), folD (P0Y56_12845).
  5,10-Methenyltetrahydrofolate <=> 5,10-Methylenetetrahydrofolate. 5,10-Methylenetetrahydrofolate + NADP+ <=> 5,10-Methenyltetrahydrofolate + NADPH (R01220, EC 1.5.1.5). Catalysed by methylenetetrahydrofolate dehydrogenase (NADP+) / methenyltetrahydrofolate cyclohydrolase: folD.
  5,10-Methylenetetrahydrofolate <=> 5-Methyltetrahydrofolate. 5-Methyltetrahydrofolate + NAD+ <=> 5,10-Methylenetetrahydrofolate + NADH + H+ (R07168, EC 1.5.1.54). Catalysed by methylenetetrahydrofolate reductase (NADH): P0Y56_12850.
  Nicotinate <=> 6-Hydroxynicotinate. Nicotinate + H2O + 2 Ferricytochrome <=> 6-Hydroxynicotinate + 2 Ferrocytochrome + 2 H+ (R09473, EC 1.17.2.1). Catalysed by nicotinate dehydrogenase subunit A: P0Y56_07565.
  Maleic acid <=> Fumarate (R01087, EC 5.2.1.1). Catalysed by maleate isomerase: P0Y56_06275.
  (2R)-3-Sulfolactate <=> 3-Sulfopyruvate. (2R)-3-Sulfolactate + NAD+ <=> 3-Sulfopyruvate + NADH + H+ (R07136, EC 1.1.1.37). Catalysed by malate dehydrogenase: mdh.
  D-Galactonate <=> 2-Dehydro-3-deoxy-D-galactonate. D-Galactonate <=> 2-Dehydro-3-deoxy-D-galactonate + H2O (R03033, EC 4.2.1.6). Catalysed by galactonate dehydratase: P0Y56_15275.
  L-Aspartate <=> 4-Phospho-L-aspartate. ATP + L-Aspartate <=> ADP + 4-Phospho-L-aspartate (R00480, EC 2.7.2.4). Catalysed by aspartate kinase: P0Y56_11915.
  4-Phospho-L-aspartate <=> L-Aspartate 4-semialdehyde. L-Aspartate 4-semialdehyde + Orthophosphate + NADP+ <=> 4-Phospho-L-aspartate + NADPH + H+ (R02291, EC 1.2.1.11). Catalysed by aspartate-semialdehyde dehydrogenase: P0Y56_03055, P0Y56_10295.
  2-Hydroxy-5-carboxymethylmuconate semialdehyde <=> 5-Carboxymethyl-2-hydroxymuconate. 2-Hydroxy-5-carboxymethylmuconate semialdehyde + NAD+ + H2O <=> 5-Carboxymethyl-2-hydroxymuconate + NADH + H+ (R04418, EC 1.1.1.312). Catalysed by 2-hydroxy-4-carboxymuconate semialdehyde hemiacetal dehydrogenase: P0Y56_12105.
  Oxaloacetate <=> Phosphoenolpyruvate. ATP + Oxaloacetate <=> ADP + Phosphoenolpyruvate + CO2 (R00341, EC 4.1.1.49). Catalysed by phosphoenolpyruvate carboxykinase (ATP): P0Y56_04975.
  3-(Methylthio)propanoyl-CoA <=> 3-(Methylthio)acryloyl-CoA. 3-(Methylthio)propanoyl-CoA + Acceptor <=> 3-(Methylthio)acryloyl-CoA + Reduced acceptor (R11130, EC 1.3.99.41). Catalysed by 3-(methylsulfanyl)propanoyl-CoA dehydrogenase: P0Y56_01885, P0Y56_10705.
  Benzyl alcohol <=> Benzaldehyde. Benzyl alcohol + NAD+ <=> Benzaldehyde + NADH + H+ (R01763, EC 1.1.1.90). Catalysed by aryl-alcohol dehydrogenase: P0Y56_07600, P0Y56_13500.
  Phthalate <=> cis-4,5-Dihydroxycyclohexa-1(6),2-diene-1,2-dicarboxylate. Phthalate + Oxygen + NADH + H+ <=> cis-4,5-Dihydroxycyclohexa-1(6),2-diene-1,2-dicarboxylate + NAD+ (R03630, EC 1.14.12.7). Catalysed by phthalate 4,5-dioxygenase: P0Y56_12150, P0Y56_16120.
  (Z)-But-2-ene-1,2,3-tricarboxylate <=> (2S,3R)-3-Hydroxybutane-1,2,3-tricarboxylate. (2S,3R)-3-Hydroxybutane-1,2,3-tricarboxylate <=> (Z)-But-2-ene-1,2,3-tricarboxylate + H2O (R04425, EC 4.2.1.99). Catalysed by aconitate hydratase A / 2-methylisocitrate dehydratase: acnA.
  Acetaldehyde <=> Acetate. Acetaldehyde + NAD+ + H2O <=> Acetate + NADH + H+ (R00710, EC 1.2.1.3). Catalysed by aldehyde dehydrogenase (NAD+): P0Y56_05795, P0Y56_13040, P0Y56_13905, P0Y56_15920, P0Y56_16330.
  Acetate <=> Acetyl-CoA. ATP + Acetate + CoA <=> ADP + Acetyl-CoA + Orthophosphate (R00229, EC 6.2.1.13). Catalysed by acetate---CoA ligase (ADP-forming): P0Y56_05435.
  Glycolate <=> Glyoxylate. Glycolate + Oxygen <=> Glyoxylate + Hydrogen peroxide (R00475, EC 1.1.3.15). Catalysed by glycolate dehydrogenase FAD-linked subunit: P0Y56_14880; glycolate dehydrogenase FAD-binding subunit: P0Y56_14885; glycolate dehydrogenase iron-sulfur subunit: glcF (P0Y56_14890).
  Glycolate <=> Glyoxylate. Glycolate + Acceptor <=> Glyoxylate + Reduced acceptor (R00476, EC 1.1.99.14). Catalysed by glycolate dehydrogenase FAD-linked subunit: P0Y56_14880; glycolate dehydrogenase FAD-binding subunit: P0Y56_14885; glycolate dehydrogenase iron-sulfur subunit: glcF.
  Glycolate <=> Glyoxylate. Glycolate + NAD+ <=> Glyoxylate + NADH + H+ (R00717, EC 1.1.1.26). Catalysed by glyoxylate reductase: P0Y56_01115.
  Fumarate + Acetoacetate <=> 4-Fumarylacetoacetate. Acetoacetate + Fumarate <=> 4-Fumarylacetoacetate + H2O (R01364, EC 3.7.1.2). Catalysed by fumarylacetoacetate (FAA) hydrolase: P0Y56_08620.
  (S)-Malate <=> Glyoxylate. (S)-Malate + CoA <=> Acetyl-CoA + H2O + Glyoxylate (R00472, EC 2.3.3.9). Catalysed by malate synthase: P0Y56_06310, P0Y56_14900.
  Pyruvate <=> Phosphoenolpyruvate. ATP + Pyruvate <=> ADP + Phosphoenolpyruvate (R00200, EC 2.7.1.40). Catalysed by pyruvate kinase: pyk (P0Y56_11845).
  Pyruvate <=> Acetyl-CoA. Pyruvate + CoA + NAD+ <=> Acetyl-CoA + CO2 + NADH + H+ (R00209, EC 1.2.1.104). Catalysed by pyruvate dehydrogenase E1 component subunit alpha: pdhA (P0Y56_01425); pyruvate dehydrogenase E1 component subunit beta: P0Y56_01430; dihydrolipoyl dehydrogenase: lpdA (P0Y56_01610), lpdA (P0Y56_03650); pyruvate dehydrogenase E2 component (dihydrolipoyllysine-residue acetyltransferase): P0Y56_01625.
  Succinate semialdehyde <=> Succinate. Succinate semialdehyde + NAD+ + H2O <=> Succinate + NADH + H+ (R00713, EC 1.2.1.16). Catalysed by succinate-semialdehyde dehydrogenase / glutarate-semialdehyde dehydrogenase: P0Y56_05675, P0Y56_08285, P0Y56_14830.
  Succinate semialdehyde <=> Succinate. Succinate semialdehyde + NADP+ + H2O <=> Succinate + NADPH + H+ (R00714, EC 1.2.1.16, 1.2.1.79). Catalysed by succinate-semialdehyde dehydrogenase / glutarate-semialdehyde dehydrogenase: P0Y56_05675, P0Y56_08285, P0Y56_14830.
  (S)-3-Hydroxybutanoyl-CoA <=> Acetoacetyl-CoA. (S)-3-Hydroxybutanoyl-CoA + NADP+ <=> Acetoacetyl-CoA + NADPH + H+ (R01976, EC 1.1.1.157). Catalysed by 3-hydroxybutyryl-CoA dehydrogenase: P0Y56_11590.
  L-Glutamate <=> L-Glutamine. 2 L-Glutamate + NADP+ <=> L-Glutamine + 2-Oxoglutarate + NADPH + H+ (R00114, EC 1.4.1.13). Catalysed by glutamate synthase (NADPH) large chain: gltB; glutamate synthase (NADPH) small chain: P0Y56_09765.
  L-Glutamate <=> 2-Oxoglutarate. L-Glutamate + NAD+ + H2O <=> 2-Oxoglutarate + Ammonia + NADH + H+ (R00243, EC 1.4.1.2). Catalysed by glutamate dehydrogenase: P0Y56_09975.
  2-Oxoglutarate <=> Succinyl-CoA. 2-Oxoglutarate + CoA + NAD+ <=> Succinyl-CoA + CO2 + NADH + H+ (R08549, EC 1.2.1.105). Catalysed by 2-oxoglutarate dehydrogenase E1 component: P0Y56_03640; dihydrolipoyl dehydrogenase: lpdA; 2-oxoglutarate dehydrogenase E2 component (dihydrolipoamide succinyltransferase): odhB (P0Y56_03645).
  L-Glutamate <=> L-Glutamyl-tRNA(Glu). tRNA(Glu) + L-Glutamate + ATP <=> L-Glutamyl-tRNA(Glu) + Diphosphate + AMP (R05578, EC 6.1.1.17). Catalysed by glutamyl-tRNA synthetase: gltX (P0Y56_01290), gltX (P0Y56_11840).
  5-Aminolevulinate <=> Porphobilinogen. 2 5-Aminolevulinate <=> Porphobilinogen + 2 H2O (R00036, EC 4.2.1.24). Catalysed by porphobilinogen synthase: hemB (P0Y56_10760).
  Porphobilinogen <=> Hydroxymethylbilane. 4 Porphobilinogen + H2O <=> Hydroxymethylbilane + 4 Ammonia (R00084, EC 2.5.1.61). Catalysed by hydroxymethylbilane synthase: hemC (P0Y56_05385).
  Hydroxymethylbilane <=> Uroporphyrinogen III. Hydroxymethylbilane <=> Uroporphyrinogen III + H2O (R03165, EC 4.2.1.75). Catalysed by uroporphyrinogen-III synthase: P0Y56_05380.
  Uroporphyrinogen III <=> Precorrin 2. 2 S-Adenosyl-L-methionine + Uroporphyrinogen III <=> 2 S-Adenosyl-L-homocysteine + Precorrin 2 (R03194, EC 2.1.1.107). Catalysed by uroporphyrin-III C-methyltransferase / precorrin-2 dehydrogenase / sirohydrochlorin ferrochelatase: P0Y56_04570; uroporphyrin-III C-methyltransferase: cobA (P0Y56_06865).
  Precorrin 2 <=> Sirohydrochlorin. Precorrin 2 + NAD+ <=> Sirohydrochlorin + NADH + H+ (R03947, EC 1.3.1.76). Catalysed by uroporphyrin-III C-methyltransferase / precorrin-2 dehydrogenase / sirohydrochlorin ferrochelatase: P0Y56_04570.
  3-Phospho-D-glycerate <=> 3-Phosphonooxypyruvate. 3-Phospho-D-glycerate + NAD+ <=> 3-Phosphonooxypyruvate + NADH + H+ (R01513, EC 1.1.1.95). Catalysed by D-3-phosphoglycerate dehydrogenase / 2-oxoglutarate reductase: serA (P0Y56_16930).
  D-Ribose 5-phosphate <=> 5-Phospho-alpha-D-ribose 1-diphosphate. ATP + D-Ribose 5-phosphate <=> AMP + 5-Phospho-alpha-D-ribose 1-diphosphate (R01049, EC 2.7.6.1). Catalysed by ribose-phosphate pyrophosphokinase: P0Y56_11515.
  L-Serine <=> O-Acetyl-L-serine. L-Serine + Acetyl-CoA <=> O-Acetyl-L-serine + CoA (R00586, EC 2.3.1.30). Catalysed by serine O-acetyltransferase: P0Y56_16750.
  L-Serine <=> 5,10-Methylenetetrahydromethanopterin. L-Serine + 5,6,7,8-Tetrahydromethanopterin <=> 5,10-Methylenetetrahydromethanopterin + Glycine + H2O (R09099, EC 2.1.2.1). Catalysed by glycine hydroxymethyltransferase: P0Y56_02170.
  2-Phospho-D-glycerate <=> 3-Phospho-D-glycerate (R01518, EC 5.4.2.11). Catalysed by 2,3-bisphosphoglycerate-dependent phosphoglycerate mutase: gpmA (P0Y56_11065).
  alpha-D-Glucose 6-phosphate <=> beta-D-Fructose 6-phosphate (R02740, EC 5.3.1.9). Catalysed by glucose-6-phosphate isomerase: pgi.
